purine nucleobases degradation I (anaerobic) in an organism or community that the file does not name
Subsystem of filtered-Reactions.tbl (DriesClose/Validation-PaRMMoSaHN), a genome-scale metabolic model of an organism or community that the file does not name. It holds 3 reactions and 3 genes.

1. ATP:acetate phosphotransferase, EC 2.7.2.1
   ATP + Acetate <-> ADP + Acetylphosphate  (cytosol)
   Genes: BCPNCO_09000

2. 5,10-Methenyltetrahydrofolate 5-hydrolase(decyclizing), EC 3.5.4.9
   H2O + 5-10-Methenyltetrahydrofolate <-> H+ + 10-Formyltetrahydrofolate  (cytosol)
   Genes: BCPNCO_10700

3. Guanine aminohydrolase, EC 3.5.4.3
   H2O + H+ + Guanine -> NH3 + XAN  (cytosol)
   Genes: BCPNCO_01580

Genes: BCPNCO_09000, BCPNCO_10700, BCPNCO_01580